ML_bin_13_pep (JianfengLiu1/Biohydrogen_GEMs_iMeta): Vitamins and Cofactor Biosynthesis
Organism: an organism or community that the file does not name
4 reactions and 2 genes.
The model file names no subsystems; reactions are grouped by the subsystem or pathway that their identifiers have in BiGG, VMH, KEGG or MetaCyc, so a group may be only a fragment of its pathway.

1. 5-hydroxybenzimidazole synthase
   5-amino-1-(5-phospho-D-ribosyl)imidazole → 5-hydroxybenzimidazole + Formate + Ammonium + Phosphate  (cytosol)

2. 5-hydroxybenzimidazole methyltransferase
   5-hydroxybenzimidazole + 2 S-Adenosyl-L-methionine + Nicotinamide adenine dinucleotide phosphate - reduced → 2 S-Adenosyl-L-homocysteine + 5,6-Dimethylbenzimidazole + H2O + H+ + Nicotinamide adenine dinucleotide phosphate  (cytosol)

3. 5,10-methylenetetrahydrofolate reductase (FADH2), EC 1.7.99.5
   Flavin adenine dinucleotide reduced + H+ + 5,10-Methylenetetrahydrofolate → 5-Methyltetrahydrofolate + Flavin adenine dinucleotide oxidized  (cytosol)
   Genes: ML_bin_13_GM001982

4. Phosphopantothenate-cysteine ligase, EC 6.3.2.5
   D-4'-Phosphopantothenate + CTP + L-Cysteine → N-((R)-4-Phosphopantothenoyl)-L-cysteine + CDP + H+ + Phosphate  (cytosol)
   Genes: ML_bin_13_GM001378